Starch and sucrose metabolism in Enterococcus casseliflavus EC20
Subsystem of KBase model GCF_000157355.2, a genome-scale metabolic model of Enterococcus casseliflavus EC20. It holds 8 reactions and 24 genes.
The model file names no subsystems; reactions are grouped by the subsystem or pathway that their identifiers have in BiGG, VMH, KEGG or MetaCyc, so a group may be only a fragment of its pathway.

1. ATP:alpha-D-glucose-1-phosphate adenylyltransferase (rxn00695_c0), EC 2.7.7.27
   ATP + Glucose-1-phosphate <=> PPi + ADPglucose  (cytosol)
   Genes: ECBG_RS10020 and ECBG_RS10025

2. alpha,alpha-Trehalose:orthophosphate beta-D-glucosyltransferase (rxn01966_c0), EC 2.4.1.64
   Phosphate + TRHL <=> D-Glucose + beta-D-Glucose 1-phosphate  (cytosol)
   Genes: ECBG_RS12645 and ECBG_RS14055

3. Maltose:phosphate 1-beta-D-glucosyltransferase (rxn01132_c0), EC 2.4.1.8
   Phosphate + Maltose <=> D-Glucose + beta-D-Glucose 1-phosphate  (cytosol)
   Genes: ECBG_RS12645 and ECBG_RS14055

4. beta-D-Glucose 1-phosphate 1,6-phosphomutase (rxn01967_c0), EC 5.4.2.6
   beta-D-Glucose 1-phosphate <=> beta-D-Glucose 6-phosphate  (cytosol)
   Genes: ECBG_RS00215 and ECBG_RS12960

5. cellobiose glucohydrolase (rxn00020_c0), EC 3.2.1.21
   H2O + CELB => 2 beta-D-Glucose  (cytosol)
   Genes: ECBG_RS00710 and ECBG_RS11275 and ECBG_RS00730 and ECBG_RS05935 and ECBG_RS13545 and ECBG_RS12770 and ECBG_RS13540 and ECBG_RS01610 and ECBG_RS04970 and ECBG_RS02625 and ECBG_RS15010 and ECBG_RS02465 and ECBG_RS13520

6. Sucrose 6-phosphate fructohydrolase (rxn02760_c0), EC 3.2.1.26
   H2O + 6-Phosphosucrose <=> D-glucose-6-phosphate + D-Fructose  (cytosol)
   Genes: ECBG_RS15275 and ECBG_RS04715

7. Maltose-6'-phosphate 6-phosphoglucohydrolase (rxn00607_c0), EC 3.2.1.122
   H2O + maltose-6-phosphate => D-Glucose + D-glucose-6-phosphate  (cytosol)
   Genes: ECBG_RS14030 and ECBG_RS09465 and ECBG_RS02505

8. cellobiose glucohydrolase (rxn00222_c0), EC 3.2.1.21, 3.2.1.74
   H2O + CELB => 2 D-Glucose  (cytosol)
   Genes: ECBG_RS05935 and ECBG_RS00730 and ECBG_RS00710 and ECBG_RS11275 and ECBG_RS13545 and ECBG_RS12770 and ECBG_RS13540 and ECBG_RS01610 and ECBG_RS02625 and ECBG_RS04970 and ECBG_RS15010 and ECBG_RS02465 and ECBG_RS13520